Gut microbiome atlas model msp_1578c: Glyoxylate and dicarboxylate metabolism
Organism: Bacteroides oleiciplenus (metagenomic species pangenome msp_1578c)
8 reactions.
The model file names no subsystems; reactions are grouped by the subsystem or pathway that their identifiers have in BiGG, VMH, KEGG or MetaCyc, so a group may be only a fragment of its pathway.

reaction | equation | compartment | EC | gene rule | PMID
rxn00328: 4-Hydroxy-2-oxoglutarate glyoxylate-lyase | 4-Hydroxy-2-oxoglutarate -> Pyruvate + Glyoxalate | cytosol | 4.1.3.16, 4.1.1.3, 4.1.2.14 | - | -
rxn00512: Glycolate:NAD+ oxidoreductase | NADH + Glyoxalate + H+ -> NAD + Glycolate | cytosol | 1.1.1.26, 1.1.1.29 | - | -
rxn00333: (S)-2-Hydroxy-acid:oxygen 2-oxidoreductase | O2 + Glycolate -> H2O2 + Glyoxalate | cytosol | 1.1.3.15 | - | -
rxn00691: 10-Formyltetrahydrofolate amidohydrolase | H2O + 10-Formyltetrahydrofolate -> Formate + H+ + Tetrahydrofolate | cytosol | 3.5.1.10 | - | -
rxn00908: glycine synthase | NAD + Glycine + Tetrahydrofolate <-> NADH + CO2 + NH3 + 5-10-Methylenetetrahydrofolate | cytosol | 2.1.2.10 | - | -
rxn01305: Glycol:NAD+ oxidoreductase | NAD + 1,2-Ethanediol <-> NADH + H+ + Glycolaldehyde | cytosol | 1.1.1.77 | - | -
rxn00979: glycolaldehyde:NAD+ oxidoreductase | H2O + NAD + Glycolaldehyde -> NADH + 2 H+ + Glycolate | cytosol | 1.2.1.21 | - | -
rxn12822: L-Glutamate:ferredoxin oxidoreductase (transaminating) | 2-Oxoglutarate + L-Glutamine + 2 H+ + 2 Reducedferredoxin -> 2 L-Glutamate + 2 Oxidizedferredoxin | cytosol | 1.4.7.1 | - | -